One subsystem of Pseudomonas_E_sp__S36_bc31__testmultiplegenomes_RAST_fbamodel_SEED_model (TheMEMOLab/SalmonMicrobialGenomeAtlas_SMGA), a genome-scale metabolic model of an organism or community that the file does not name: 15 reactions and 21 genes.
The model file names no subsystems; reactions are grouped by the subsystem or pathway that their identifiers have in BiGG, VMH, KEGG or MetaCyc, so a group may be only a fragment of its pathway.

- NAD + NADPH -> NADH + NADP in the cytosol_0. NADPH:NAD+ oxidoreductase (B-specific) (EC 1.6.1.1, 1.6.1.2, 1.6.1.3), encoded by Pseudomonas_E_sp._S36_bc31__testmultiplegenomes.RAST.CDS.4019 or Pseudomonas_E_sp._S36_bc31__testmultiplegenomes.RAST.CDS.81 or Pseudomonas_E_sp._S36_bc31__testmultiplegenomes.RAST.CDS.4018 or Pseudomonas_E_sp._S36_bc31__testmultiplegenomes.RAST.CDS.4020.
- ATP + NAD <-> NADP + ADP + H+ in the cytosol_0. ATP:NAD+ 2'-phosphotransferase (EC 2.7.1.23), encoded by Pseudomonas_E_sp._S36_bc31__testmultiplegenomes.RAST.CDS.675 or Pseudomonas_E_sp._S36_bc31__testmultiplegenomes.RAST.CDS.676.
- H2O + NAD -> AMP + 2 H+ + Nicotinamide ribonucleotide in the cytosol_0. NAD+ phosphohydrolase (EC 3.6.1.22, 3.6.1.9), encoded by Pseudomonas_E_sp._S36_bc31__testmultiplegenomes.RAST.CDS.1186.
- H2O + Nicotinamide ribonucleotide -> Phosphate + N-Ribosylnicotinamide in the cytosol_0. Nicotinamide ribonucleotide phosphohydrolase (EC 3.1.3.5), encoded by Pseudomonas_E_sp._S36_bc31__testmultiplegenomes.RAST.CDS.6206 or Pseudomonas_E_sp._S36_bc31__testmultiplegenomes.RAST.CDS.2941.
- ATP + N-Ribosylnicotinamide -> ADP + H+ + Nicotinamide ribonucleotide in the cytosol_0. ATP:N-ribosylnicotinamide 5'-phosphotransferase (EC 2.7.1.22), encoded by Pseudomonas_E_sp._S36_bc31__testmultiplegenomes.RAST.CDS.905.
- H2O + Nicotinamide ribonucleotide <-> NH3 + Nicotinate ribonucleotide in the cytosol_0. Nicotinamide-D-ribonucleotide amidohydrolase (EC 3.5.1.42), encoded by Pseudomonas_E_sp._S36_bc31__testmultiplegenomes.RAST.CDS.5842 or Pseudomonas_E_sp._S36_bc31__testmultiplegenomes.RAST.CDS.2902.
- H2O + Nicotinate ribonucleotide -> Phosphate + Nicotinate D-ribonucleoside in the cytosol_0. Nicotinate D-ribonucleotide phosphohydrolase (EC 3.1.3.5), encoded by Pseudomonas_E_sp._S36_bc31__testmultiplegenomes.RAST.CDS.2941 or Pseudomonas_E_sp._S36_bc31__testmultiplegenomes.RAST.CDS.6206 or (Pseudomonas_E_sp._S36_bc31__testmultiplegenomes.RAST.CDS.1656 or Pseudomonas_E_sp._S36_bc31__testmultiplegenomes.RAST.CDS.4487 or Pseudomonas_E_sp._S36_bc31__testmultiplegenomes.RAST.CDS.2941).
- ATP + Nicotinate ribonucleotide <-> PPi + Deamido-NAD in the cytosol_0. ATP:nicotinamide-nucleotide adenylyltransferase (EC 2.7.7.1, 2.7.7.18), encoded by Pseudomonas_E_sp._S36_bc31__testmultiplegenomes.RAST.CDS.4990.
- ATP + NH3 + Deamido-NAD -> NAD + PPi + AMP + 2 H+ in the cytosol_0. deamido NAD plus ammonia ligase AMP forming (EC 6.3.1.5, 6.3.5.1), encoded by Pseudomonas_E_sp._S36_bc31__testmultiplegenomes.RAST.CDS.3560.
- PPi + Nicotinate ribonucleotide <-> PRPP + Niacin in the cytosol_0. Nicotinate D ribonucleotide diphosphate phosphoribosyltransferase (EC 2.4.2.11), encoded by Pseudomonas_E_sp._S36_bc31__testmultiplegenomes.RAST.CDS.3559.
- H+ + PRPP + Quinolinate -> CO2 + PPi + Nicotinate ribonucleotide in the cytosol_0. Nicotinate nucleotide pyrophosphate phosphoribosyltransferase carboxylating (EC 2.4.2.19), encoded by Pseudomonas_E_sp._S36_bc31__testmultiplegenomes.RAST.CDS.3307.
- H2O + ATP + PRPP + Niacin -> ADP + Phosphate + PPi + H+ + Nicotinate ribonucleotide in the cytosol_0. nicotinic acid mononucleotide pyrophosphorylase (EC 2.4.2.11, 6.3.4.21), encoded by Pseudomonas_E_sp._S36_bc31__testmultiplegenomes.RAST.CDS.3559.
- ATP + Nicotinamide ribonucleotide -> NAD + PPi in the cytosol_0. ATP:nicotinamide-nucleotide adenylyltransferase (EC 2.7.7.1, 2.7.7.18), encoded by Pseudomonas_E_sp._S36_bc31__testmultiplegenomes.RAST.CDS.4990.
- O2 + L-Aspartate -> H2O2 + H+ + Iminoaspartate in the cytosol_0. L aspartate oxygen oxidoreductase (EC 1.4.3.16), encoded by Pseudomonas_E_sp._S36_bc31__testmultiplegenomes.RAST.CDS.2709 or Pseudomonas_E_sp._S36_bc31__testmultiplegenomes.RAST.CDS.2717.
- Glycerone-phosphate + Iminoaspartate -> 2 H2O + Phosphate + Quinolinate in the cytosol_0. glycerone phosphate iminosuccinate alkyltransferase cyclizing (EC 2.5.1.72), encoded by Pseudomonas_E_sp._S36_bc31__testmultiplegenomes.RAST.CDS.5648.

Genes: Pseudomonas_E_sp._S36_bc31__testmultiplegenomes.RAST.CDS.4019, Pseudomonas_E_sp._S36_bc31__testmultiplegenomes.RAST.CDS.81, Pseudomonas_E_sp._S36_bc31__testmultiplegenomes.RAST.CDS.4018, Pseudomonas_E_sp._S36_bc31__testmultiplegenomes.RAST.CDS.4020, Pseudomonas_E_sp._S36_bc31__testmultiplegenomes.RAST.CDS.675, Pseudomonas_E_sp._S36_bc31__testmultiplegenomes.RAST.CDS.676, Pseudomonas_E_sp._S36_bc31__testmultiplegenomes.RAST.CDS.5648, Pseudomonas_E_sp._S36_bc31__testmultiplegenomes.RAST.CDS.2941, Pseudomonas_E_sp._S36_bc31__testmultiplegenomes.RAST.CDS.6206, Pseudomonas_E_sp._S36_bc31__testmultiplegenomes.RAST.CDS.1656, Pseudomonas_E_sp._S36_bc31__testmultiplegenomes.RAST.CDS.4487, Pseudomonas_E_sp._S36_bc31__testmultiplegenomes.RAST.CDS.5842, Pseudomonas_E_sp._S36_bc31__testmultiplegenomes.RAST.CDS.2902, Pseudomonas_E_sp._S36_bc31__testmultiplegenomes.RAST.CDS.3307, Pseudomonas_E_sp._S36_bc31__testmultiplegenomes.RAST.CDS.4990, Pseudomonas_E_sp._S36_bc31__testmultiplegenomes.RAST.CDS.3559, Pseudomonas_E_sp._S36_bc31__testmultiplegenomes.RAST.CDS.1186, Pseudomonas_E_sp._S36_bc31__testmultiplegenomes.RAST.CDS.905, Pseudomonas_E_sp._S36_bc31__testmultiplegenomes.RAST.CDS.2709, Pseudomonas_E_sp._S36_bc31__testmultiplegenomes.RAST.CDS.2717, Pseudomonas_E_sp._S36_bc31__testmultiplegenomes.RAST.CDS.3560

Subsystem: Nicotinate and nicotinamide metabolism